Nitrogen metabolism in Thermobaculum terrenum (strain ATCC BAA-798 / YNP1)
Subsystem of Path2Models BMID000000141344, a genome-scale metabolic model of Thermobaculum terrenum (strain ATCC BAA-798 / YNP1). It holds 19 reactions and 23 genes.
The model assigns no subsystems; reactions are grouped by the KEGG pathway of their KEGG reaction, so a group may be only a fragment of its pathway. Arrows are two-way because the pipeline did not curate directions.

- H(+) + L-glutamine zwitterion + ADP + phosphate ⇌ NH4(+) + ATP + L-glutamate in the intracellular. L-Glutamate:ammonia ligase (ADP-forming) (EC 6.3.1.2), encoded by Tter_1389 or Tter_1390 or MetaCyc_GHMJ_1431_MONOMER or MetaCyc_GHMJ_1430_MONOMER.
- H(+) + 2-oxoglutarate + L-glutamine zwitterion + NADPH ⇌ NADP(+) + 2 L-glutamate in the intracellular. L-Glutamate:NADP+ oxidoreductase (transaminating) (EC 1.4.1.13), encoded by Tter_0473 or Tter_0256 or Tter_0805 or Tter_1153 or Tter_2826 or Tter_2829 or MetaCyc_GHMJ_481_MONOMER.
- H(+) + NADH(2-) + 2-oxoglutarate + L-glutamine zwitterion ⇌ NAD(+) + 2 L-glutamate in the intracellular. L-glutamate:NAD+ oxidoreductase (transaminating) (EC 1.4.1.14), encoded by Tter_0473 or Tter_0256 or Tter_0805 or Tter_1153 or Tter_2826 or Tter_2829 or MetaCyc_GHMJ_481_MONOMER.
- H2O + NAD(+) + L-glutamate ⇌ H(+) + NADH(2-) + NH4(+) + 2-oxoglutarate in the intracellular. L-glutamate:NAD+ oxidoreductase (deaminating) (EC 1.4.1.2, 1.4.1.3, 1.4.1.4), encoded by Tter_0805 or Tter_0256 or Tter_0473.
- H2O + NADP(+) + L-glutamate ⇌ H(+) + NH4(+) + 2-oxoglutarate + NADPH in the intracellular. L-Glutamate:NADP+ oxidoreductase (deaminating) (EC 1.4.1.13, 1.4.1.2, 1.4.1.3, 1.4.1.4), encoded by Tter_0805 or Tter_0256 or Tter_0473 or MetaCyc_GHMJ_481_MONOMER.
- 2 H(+) + 2 reduced ferredoxin + 2-oxoglutarate + L-glutamine zwitterion ⇌ 2 oxidized ferredoxin + 2 L-glutamate in the intracellular. L-glutamate:ferredoxin oxidoreductase (transaminating) (EC 1.4.7.1), encoded by Tter_0474 or MetaCyc_GHMJ_481_MONOMER or MetaCyc_GHMJ_482_MONOMER.
- 7 H(+) + nitrite + 6 reduced ferredoxin ⇌ NH4(+) + 6 oxidized ferredoxin + 2 H2O in the intracellular. Ammonia:ferredoxin oxidoreductase (EC 1.7.7.1), encoded by Tter_1333 or MetaCyc_GHMJ_1374_MONOMER.
- nitrite + 2 oxidized ferredoxin + H2O ⇌ 2 reduced ferredoxin + nitrate in the intracellular. nitrite:ferredoxin oxidoreductase (EC 1.7.7.2), encoded by Tter_2539.
- nitrite + H2O + an oxidized electron acceptor ⇌ nitrate + AH2 in the intracellular. nitrite:acceptor oxidoreductase (EC 1.7.99.4), encoded by Tter_2539.
- H(+) + NADH(2-) + nitrate ⇌ nitrite + H2O + NAD(+) in the intracellular. nitrite:NAD+ oxidoreductase (EC 1.17.3.2, 1.7.1.1, 1.7.1.2), encoded by Tter_2539.
- 5 H(+) + 3 NADH(2-) + nitrite ⇌ NH4(+) + 2 H2O + 3 NAD(+) in the intracellular. NIRBD-RXN.c (EC 1.6.6.-, 1.7.1.4), encoded by Tter_1333.
- 5 H(+) + nitrite + 3 NADPH ⇌ NH4(+) + 2 H2O + 3 NADP(+) in the intracellular. Nitrite reductase (NAD(P)H) (EC 1.7.1.4), encoded by Tter_1333.
- H(+) + nitrate + NADPH ⇌ nitrite + H2O + NADP(+) in the intracellular. nitrite:NADP+ oxidoreductase (EC 1.7.1.1, 1.7.1.2, 1.7.1.3), encoded by Tter_2539.
- H2O + nitric oxide + ferricytochrome c ⇌ H(+) + nitrite + ferrocytochrome c in the intracellular. nitric-oxide:ferricytochrome-c oxidoreductase (EC 1.7.2.1), encoded by Tter_2149.
- 6 H(+) + nitrite + 6 ferrocytochrome c ⇌ NH4(+) + 2 H2O + 6 ferricytochrome c in the intracellular. ammonia:ferricytochrome-c oxidoreductase (EC 1.7.2.2), encoded by Tter_1333.
- 2 H2O + a nitrile ⇌ NH4(+) + fatty acid anion in the intracellular. Nitrile aminohydrolase (EC 3.5.5.1, 3.5.5.2, 3.5.5.5, 3.5.5.7), encoded by MetaCyc_GHMJ_2325_MONOMER or MetaCyc_GHMJ_2749_MONOMER.
- 3 H(+) + carbamoyl phosphate(2-) + 2 ADP + phosphate ⇌ CO(2) + NH4(+) + H2O + 2 ATP in the intracellular. Carbon-dioxide:ammonia ligase (ADP-forming,carbamate-phosphorylating) (EC 6.3.4.16), encoded by MetaCyc_GHMJ_1411_MONOMER or MetaCyc_GHMJ_1412_MONOMER.
- H(+) + bicarbonate ⇌ CO(2) + H2O in the intracellular. carbonate hydro-lyase (carbon-dioxide-forming) (EC 1.6.5.4, 4.2.1.1), encoded by Tter_1310 or MetaCyc_GHMJ_1350_MONOMER.
- H2O + nitric oxide + an oxidized azurin ⇌ H(+) + nitrite + a reduced azurin in the intracellular. nitric-oxide:oxidized azurin oxidoreductase (EC 1.7.2.1), encoded by Tter_2149.

Genes: Tter_0473, Tter_0256, Tter_0805, Tter_1153, Tter_2826, Tter_2829, MetaCyc_GHMJ_481_MONOMER, Tter_1389, Tter_1390, MetaCyc_GHMJ_1431_MONOMER, MetaCyc_GHMJ_1430_MONOMER, Tter_0474, MetaCyc_GHMJ_482_MONOMER, Tter_2539, Tter_1333, MetaCyc_GHMJ_1374_MONOMER, Tter_2149, Tter_1310, MetaCyc_GHMJ_1350_MONOMER, MetaCyc_GHMJ_2325_MONOMER, MetaCyc_GHMJ_2749_MONOMER, MetaCyc_GHMJ_1411_MONOMER, MetaCyc_GHMJ_1412_MONOMER